One subsystem of iJL197 (jclachance/iJL208), a genome-scale metabolic model of an organism or community that the file does not name: 5 reactions and 4 genes.

1. Acyl-(acyl carrier protein):phosphate acyltransferase (C18:0)
   H+ + Octadecanoyl-ACP (n-C18:0ACP) + Phosphate => acyl carrier protein + Octadecanoyl-phosphate (n-C18:0)  (cytosol)
   Genes: plsX [Mfl230]

2. Acyl-phosphate:glycerol-3-phosphate acyltransferase (C18:0)
   Glycerol 3-phosphate + Octadecanoyl-phosphate (n-C18:0) => 1-octadecanoyl-sn-glycerol 3-phosphate + H+ + Phosphate  (cytosol)
   Genes: ygiH [Mfl337]

3. 1-octadecanoyl-sn-glycerol 3-phosphate O-acyltransferase (n-C18:0), EC 2.3.1.51
   1-octadecanoyl-sn-glycerol 3-phosphate + Octadecanoyl-ACP (n-C18:0ACP) => acyl carrier protein + 1,2-dioctadecanoyl-sn-glycerol 3-phosphate/Phosphatidic acid  (cytosol)
   Genes: Mfl382

4. Phosphatidate phosphatase
   H2O + 1,2-dioctadecanoyl-sn-glycerol 3-phosphate/Phosphatidic acid <=> 1,2-Diacyl-sn-glycerol + Phosphate  (cytosol)

5. NAD-dependent glycerol-3-phosphate dehydrogenase, EC 1.1.1.8, 1.1.1.94
   Glycerol 3-phosphate + NAD+ <=> Dihydroxyacetone phosphate + H+ + NADH  (cytosol)
   Genes: gpsA [Mfl200]

Subsystem: Glycerophospholipid Metabolism